Glutamate metabolism in Helicobacter pylori UM034
Subsystem of AGORA2 Helicobacter pylori UM034, a genome-scale metabolic model of Helicobacter pylori UM034, version 2.01. It holds 7 reactions and 8 genes.
Reactions are grouped by the subsystem they have in other AGORA2 strains.

- D-Glutamate <=> L-glutamate in the cytoplasm. glutamate racemase (EC 5.1.1.3), encoded by 1287064.3.1079.peg.
- ATP + L-glutamate + H+ <=> ADP + L-Glutamyl 1-phosphate in the cytoplasm. ATP:L-glutamate 1-phosphotransferase, encoded by WP_024116529.1 or H267_RS0101375.
- ATP + L-glutamate + Ammonium => ADP + L-glutamine + H+ + phosphate in the cytoplasm. Glutamine Synthetase (EC 6.3.1.2), encoded by 1287064.3.23_18.peg.
- L-glutamate + H+ => 4-Aminobutanoate + CO2 in the cytoplasm. Glutamate Decarboxylase (EC 4.1.1.15), encoded by H267_RS0105935 or speA.
- L-glutamate + H2O + NADP+ <=> 2-Oxoglutarate + H+ + NADPH + Ammonium in the cytoplasm. glutamate dehydrogenase (NADP) (EC 1.4.1.4), encoded by 1287064.3.1225_8.peg.
- 1-Pyrroline-5-carboxylate + 2 H2O + NAD+ => L-glutamate + H+ + NADH in the cytoplasm. 1-pyrroline-5-carboxylate dehydrogenase (EC 1.5.1.12), encoded by H267_RS0101325.
- L-Glutamate 5-semialdehyde + H2O + NAD+ => L-glutamate + 2 H+ + NADH in the cytoplasm. 1-pyrroline-5-carboxylate dehydrogenase (EC 1.5.1.12), encoded by H267_RS0101325.